One subsystem of SRR9220338.asm1 (Gibbons-Lab/2021_microbiome_course_data), a genome-scale metabolic model of an organism or community that the file does not name: 282 reactions and 12 genes (part 2 of 2).
The model file names no subsystems; reactions are grouped by the subsystem or pathway that their identifiers have in BiGG, VMH, KEGG or MetaCyc, so a group may be only a fragment of its pathway.

141. Glycerol-2-phosphate transport via diffusion (extracellular to periplasm)
   Glycerol 2-phosphate [extracellular space] <=> Glycerol 2-phosphate [periplasm]
   Genes: k141_107_66 or k141_140_68 or k141_144_1 or k141_197_20 or k141_19_21
   MetaNetX MNXR100319

142. Glycerol-3-phosphate transport via diffusion (extracellular to periplasm)
   Glycerol 3-phosphate [extracellular space] <=> Glycerol 3-phosphate [periplasm]
   Genes: k141_107_66 or k141_140_68 or k141_144_1 or k141_197_20 or k141_19_21
   Rhea 34967, 34968; MetaNetX MNXR100308

143. D-glycerate transport via diffusion (extracellular to periplasm)
   (R)-Glycerate [extracellular space] <=> (R)-Glycerate [periplasm]
   Genes: k141_107_66 or k141_140_68 or k141_144_1 or k141_197_20 or k141_19_21
   MetaNetX MNXR100323

144. Glycolate transport via diffusion (extracellular to periplasm)
   Glycolate [extracellular space] <=> Glycolate [periplasm]
   Genes: k141_107_66 or k141_140_68 or k141_144_1 or k141_197_20 or k141_19_21
   Rhea 29447, 29448; MetaNetX MNXR100333

145. Glycerol transport via diffusion (extracellular to periplasm)
   Glycerol [extracellular space] <=> Glycerol [periplasm]
   Genes: k141_107_66 or k141_140_68 or k141_144_1 or k141_197_20 or k141_19_21
   Rhea 29675, 29676; MetaNetX MNXR100343

146. Glycine transport via diffusion (extracellular to periplasm)
   Glycine [extracellular space] <=> Glycine [periplasm]
   Genes: k141_107_66 or k141_140_68 or k141_144_1 or k141_197_20 or k141_19_21
   MetaNetX MNXR100371

147. GMP transport via diffusion (extracellular to periplasm)
   GMP [extracellular space] <=> GMP [periplasm]
   Genes: k141_107_66 or k141_140_68 or k141_144_1 or k141_197_20 or k141_19_21
   MetaNetX MNXR100386

148. Guanosine transport via diffusion (extracellular to periplasm)
   Guanosine [extracellular space] <=> Guanosine [periplasm]
   Genes: k141_107_66 or k141_140_68 or k141_144_1 or k141_197_20 or k141_19_21
   MetaNetX MNXR100433

149. Glutathione transport via diffusion (extracellular to periplasm)
   Reduced glutathione [extracellular space] <=> Reduced glutathione [periplasm]
   Genes: k141_107_66 or k141_140_68 or k141_144_1 or k141_197_20 or k141_19_21
   MetaNetX MNXR100449

150. GTP transport via diffusion (extracellular to periplasm)
   GTP [extracellular space] <=> GTP [periplasm]
   Genes: k141_107_66 or k141_140_68 or k141_144_1 or k141_197_20 or k141_19_21
   MetaNetX MNXR100462

151. Hydrogen peroxide transport via diffusion (external)
   Hydrogen peroxide [extracellular space] <=> Hydrogen peroxide [periplasm]
   Genes: k141_107_66 or k141_140_68 or k141_144_1 or k141_197_20 or k141_19_21 (can also be spontaneous)
   MetaNetX MNXR98640

152. H2O transport via diffusion (extracellular to periplasm)
   H2O [extracellular space] <=> H2O [periplasm]
   Genes: k141_107_66 or k141_140_68 or k141_144_1 or k141_197_20 or k141_19_21 or k141_233_169 or k141_256_65 (can also be spontaneous)
   Rhea 29667, 29668; MetaNetX MNXR98641

153. H2s transport via diffusion (extracellular to periplasm)
   Hydrogen sulfide [extracellular space] <=> Hydrogen sulfide [periplasm]
   Genes: k141_107_66 or k141_140_68 or k141_144_1 or k141_197_20 or k141_19_21
   MetaNetX MNXR100494

154. Hydrogen transport via diffusion (extracellular to periplasm)
   Hydrogen [extracellular space] <=> Hydrogen [periplasm]
   Genes: k141_107_66 or k141_140_68 or k141_144_1 or k141_197_20 or k141_19_21 or (k141_141_7 and k141_233_154)
   MetaNetX MNXR100495

155. 3-hydroxycinnamic acid transport via diffusion (extracellular to periplasm)
   3-hydroxycinnamic acid [extracellular space] <=> 3-hydroxycinnamic acid [periplasm]
   Genes: k141_107_66 or k141_140_68 or k141_144_1 or k141_197_20 or k141_19_21
   MetaNetX MNXR100571

156. Mercury (Hg+2) transport via diffusion (extracellular to periplasm)
   Mercury charged 2 [extracellular space] <=> Mercury charged 2 [periplasm]
   Genes: k141_107_66 or k141_140_68 or k141_144_1 or k141_197_20 or k141_19_21
   Rhea 32815, 32816; MetaNetX MNXR100625

157. L-histidine transport via diffusion (extracellular to periplasm)
   L-Histidine [extracellular space] <=> L-Histidine [periplasm]
   Genes: k141_107_66 or k141_140_68 or k141_144_1 or k141_197_20 or k141_19_21
   MetaNetX MNXR100649

158. L-homoserine transport via diffusion (extracellular to periplasm)
   L-Homoserine [extracellular space] <=> L-Homoserine [periplasm]
   Genes: k141_107_66 or k141_140_68 or k141_144_1 or k141_197_20 or k141_19_21
   MetaNetX MNXR100678

159. 3-(3-hydroxyphenyl)propionate transport via diffusion (extracellular to periplasm)
   3-(3-hydroxy-phenyl)propionate [extracellular space] <=> 3-(3-hydroxy-phenyl)propionate [periplasm]
   Genes: k141_107_66 or k141_140_68 or k141_144_1 or k141_197_20 or k141_19_21
   MetaNetX MNXR100697

160. Hexanoate transport via diffusion (extracellular to periplasm)
   Hexanoate (n-C6:0) [extracellular space] <=> Hexanoate (n-C6:0) [periplasm]
   Genes: k141_107_66 or k141_140_68 or k141_144_1 or k141_197_20 or k141_19_21
   MetaNetX MNXR100750

161. Hypoxanthine transport via diffusion (extracellular to periplasm)
   Hypoxanthine [extracellular space] <=> Hypoxanthine [periplasm]
   Genes: k141_107_66 or k141_140_68 or k141_144_1 or k141_197_20 or k141_19_21
   MetaNetX MNXR100749

162. Proton transport via diffusion (extracellular to periplasm)
   H+ [extracellular space] <=> H+ [periplasm]
   Genes: k141_107_66 or k141_140_68 or k141_144_1 or k141_197_20 or k141_19_21
   Rhea 34979, 34980; MetaNetX MNXR100765

163. Citrate transport via diffusion extracellular to periplasm
   Isocitrate [extracellular space] <=> Isocitrate [periplasm]
   Genes: k141_107_66 or k141_144_1 or k141_197_20 or k141_19_21
   MetaNetX MNXR100788

164. L-idonate transport via diffusion (extracellular to periplasm)
   L-Idonate [extracellular space] <=> L-Idonate [periplasm]
   Genes: k141_107_66 or k141_140_68 or k141_144_1 or k141_197_20 or k141_19_21
   MetaNetX MNXR100804

165. L-isoleucine transport via diffusion (extracellular to periplasm)
   L-Isoleucine [extracellular space] <=> L-Isoleucine [periplasm]
   Genes: k141_107_66 or k141_140_68 or k141_144_1 or k141_197_20 or k141_19_21
   MetaNetX MNXR100824

166. IMP transport via diffusion (extracellular to periplasm)
   IMP [extracellular space] <=> IMP [periplasm]
   Genes: k141_107_66 or k141_140_68 or k141_144_1 or k141_197_20 or k141_19_21
   MetaNetX MNXR100831

167. Indole transport via diffusion (extracellular to periplasm)
   Indole [extracellular space] <=> Indole [periplasm]
   Genes: k141_107_66 or k141_140_68 or k141_144_1 or k141_197_20 or k141_19_21
   MetaNetX MNXR100836

168. Inositol transport via diffusion (extracellular to periplasm)
   Myo-Inositol [extracellular space] <=> Myo-Inositol [periplasm]
   Genes: k141_107_66 or k141_140_68 or k141_144_1 or k141_197_20 or k141_19_21
   Rhea 32867, 32868; MetaNetX MNXR100848

169. Isethionate transport via diffusion (extracellular to periplasm)
   Isethionic acid [extracellular space] <=> Isethionic acid [periplasm]
   Genes: k141_107_66 or k141_140_68 or k141_144_1 or k141_197_20 or k141_19_21
   MetaNetX MNXR100881

170. Potassium transport via diffusion (extracellular to periplasm)
   Potassium [extracellular space] <=> Potassium [periplasm]
   Genes: k141_107_66 or k141_140_68 or k141_144_1 or k141_197_20 or k141_19_21
   Rhea 29463, 29464; MetaNetX MNXR100950

171. L-alanyl-D-glutamate transport via diffusion (extracellular to periplasm)
   L-alanine-D-glutamate [extracellular space] <=> L-alanine-D-glutamate [periplasm]
   Genes: k141_107_66 or k141_144_1 or k141_197_20 or k141_19_21
   Rhea 35127, 35128; MetaNetX MNXR101003

172. L-alanyl-L-glutamate transport via diffusion (extracellular to periplasm)
   L-alanine-L-glutamate [extracellular space] <=> L-alanine-L-glutamate [periplasm]
   Genes: k141_107_66 or k141_144_1 or k141_197_20 or k141_19_21
   Rhea 35135, 35136; MetaNetX MNXR101005

173. Lactose transport via diffusion (extracellular to periplasm)
   Lactose [extracellular space] <=> Lactose [periplasm]
   Genes: k141_107_66 or k141_140_68 or k141_144_1 or k141_197_20 or k141_19_21
   MetaNetX MNXR101027

174. L-leucine transport via diffusion (extracellular to periplasm)
   L-Leucine [extracellular space] <=> L-Leucine [periplasm]
   Genes: k141_107_66 or k141_140_68 or k141_144_1 or k141_197_20 or k141_19_21
   MetaNetX MNXR101057

175. Lipoate transport via diffusion (extracellular to periplasm)
   Lipoate [extracellular space] <=> Lipoate [periplasm]
   Genes: k141_107_66 or k141_144_1 or k141_197_20 or k141_19_21
   Rhea 29755, 29756; MetaNetX MNXR101092

176. L-lysine transport via diffusion (extracellular to periplasm)
   L-Lysine [extracellular space] <=> L-Lysine [periplasm]
   Genes: k141_107_66 or k141_140_68 or k141_144_1 or k141_197_20 or k141_19_21
   MetaNetX MNXR101269

177. L-Lyxose transport via diffusion (extracellular to periplasm)
   L-Lyxose [extracellular space] <=> L-Lyxose [periplasm]
   Genes: k141_107_66 or k141_140_68 or k141_144_1 or k141_197_20 or k141_19_21
   MetaNetX MNXR101272

178. L-lactate transport via diffusion (extracellular to periplasm)
   L-Lactate [extracellular space] <=> L-Lactate [periplasm]
   Genes: k141_107_66 or k141_140_68 or k141_144_1 or k141_197_20 or k141_19_21
   Rhea 34987, 34988; MetaNetX MNXR100999

179. D-Malate transport via diffusion (extracellular to periplasm)
   D-Malate [extracellular space] <=> D-Malate [periplasm]
   Genes: k141_107_66 or k141_140_68 or k141_144_1 or k141_197_20 or k141_19_21
   MetaNetX MNXR101341

180. Malate transport via diffusion (extracellular to periplasm)
   L-Malate [extracellular space] <=> L-Malate [periplasm]
   Genes: k141_107_66 or k141_140_68 or k141_144_1 or k141_197_20 or k141_19_21
   MetaNetX MNXR101367

181. Mannose 6-phosphate transport via diffusion (extracellular to periplasm)
   D-Mannose 6-phosphate [extracellular space] <=> D-Mannose 6-phosphate [periplasm]
   Genes: k141_107_66 or k141_140_68 or k141_144_1 or k141_197_20 or k141_19_21
   MetaNetX MNXR101385

182. 2-O-alpha-mannosyl-D-glycerate transport via diffusion (extracellular to periplasm)
   2(alpha-D-Mannosyl)-D-glycerate [extracellular space] <=> 2(alpha-D-Mannosyl)-D-glycerate [periplasm]
   Genes: k141_107_66 or k141_140_68 or k141_144_1 or k141_197_20 or k141_19_21
   MetaNetX MNXR101395

183. D-mannose transport via diffusion (extracellular to periplasm)
   D-Mannose [extracellular space] <=> D-Mannose [periplasm]
   Genes: k141_107_66 or k141_140_68 or k141_144_1 or k141_197_20 or k141_19_21
   MetaNetX MNXR101402

184. Melibiose transport via diffusion (extracellular to periplasm)
   Melibiose [extracellular space] <=> Melibiose [periplasm]
   Genes: k141_107_66 or k141_140_68 or k141_144_1 or k141_197_20 or k141_19_21
   MetaNetX MNXR138589

185. Methanol transport via diffusion (extracellular to periplasm)
   Methanol [extracellular space] <=> Methanol [periplasm]
   Genes: k141_107_66 or k141_144_1 or k141_197_20 or k141_19_21 (can also be spontaneous)
   Rhea 34871, 34872; MetaNetX MNXR101464

186. D-methionine transport via diffusion (extracellular to periplasm)
   D-Methionine [extracellular space] <=> D-Methionine [periplasm]
   Genes: k141_107_66 or k141_140_68 or k141_144_1 or k141_197_20 or k141_19_21
   Rhea 34911, 34912; MetaNetX MNXR101473

187. L-methionine S-oxide diffusion (extracellular)
   L-Methionine Sulfoxide [extracellular space] <=> L-Methionine Sulfoxide [periplasm]
   Genes: k141_107_66 or k141_140_68 or k141_144_1 or k141_197_20 or k141_19_21
   MetaNetX MNXR101483

188. L-methionine R-oxide diffusion (extracellular)
   L-methionine-R-sulfoxide [extracellular space] <=> L-methionine-R-sulfoxide [periplasm]
   Genes: k141_107_66 or k141_140_68 or k141_144_1 or k141_197_20 or k141_19_21
   MetaNetX MNXR138593

189. L-methionine transport via diffusion (extracellular to periplasm)
   L-Methionine [extracellular space] <=> L-Methionine [periplasm]
   Genes: k141_107_66 or k141_140_68 or k141_144_1 or k141_197_20 or k141_19_21
   MetaNetX MNXR101493

190. Magnesium (Mg+2) transport via diffusion (extracellular to periplasm)
   Magnesium [extracellular space] <=> Magnesium [periplasm]
   Genes: k141_107_66 or k141_140_68 or k141_144_1 or k141_197_20 or k141_19_21
   Rhea 29827, 29828; MetaNetX MNXR101507

191. S-methyl-L-methionine transport via diffusion (extracellular to periplasm)
   S-Methyl-L-methionine [extracellular space] <=> S-Methyl-L-methionine [periplasm]
   Genes: k141_107_66 or k141_140_68 or k141_144_1 or k141_197_20 or k141_19_21
   MetaNetX MNXR101659

192. Mannitol transport via diffusion (extracellular to periplasm)
   D-Mannitol [extracellular space] <=> D-Mannitol [periplasm]
   Genes: k141_107_66 or k141_140_68 or k141_144_1 or k141_197_20 or k141_19_21
   MetaNetX MNXR101678

193. Manganese (Mn+2) transport via diffusion (extracellular to periplasm)
   Manganese [extracellular space] <=> Manganese [periplasm]
   Genes: k141_107_66 or k141_140_68 or k141_144_1 or k141_197_20 or k141_19_21
   Rhea 28699, 28700; MetaNetX MNXR101670

194. Molybdate transport via diffusion (extracellular to periplasm)
   Molybdate [extracellular space] <=> Molybdate [periplasm]
   Genes: k141_107_66 or k141_140_68 or k141_144_1 or k141_197_20 or k141_19_21
   Rhea 34907, 34908; MetaNetX MNXR101690

195. Methanesulfonate transport via diffusion (extracellular to periplasm)
   Methanesulfonate [extracellular space] <=> Methanesulfonate [periplasm]
   Genes: k141_107_66 or k141_140_68 or k141_144_1 or k141_197_20 or k141_19_21
   MetaNetX MNXR101742

196. Nitrious oxide transport via diffusion (extracellular to periplasm)
   Nitrous oxide [extracellular space] <=> Nitrous oxide [periplasm]
   Genes: k141_107_66 or k141_140_68 or k141_144_1 or k141_197_20 or k141_19_21
   MetaNetX MNXR101797

197. Nicotinic acid transport via diffusion (extracellular to periplasm)
   Nicotinate [extracellular space] <=> Nicotinate [periplasm]
   Genes: k141_107_66 or k141_140_68 or k141_144_1 or k141_197_20 or k141_19_21
   MetaNetX MNXR101808

198. Sodium transport via diffusion (extracellular to periplasm)
   Sodium [extracellular space] <=> Sodium [periplasm]
   Genes: k141_107_66 or k141_140_68 or k141_144_1 or k141_197_20 or k141_19_21
   Rhea 34963, 34964; MetaNetX MNXR101804

199. Ammonia transport via diffusion (extracellular to periplasm)
   Ammonium [extracellular space] <=> Ammonium [periplasm]
   Genes: k141_107_66 or k141_140_68 or k141_144_1 or k141_197_20 or k141_19_21 (can also be spontaneous)
   Rhea 28747, 28748; MetaNetX MNXR101950

200. Nickel transport via diffusion (extracellular to periplasm)
   Nickel [extracellular space] <=> Nickel [periplasm]
   Genes: k141_107_66 or k141_140_68 or k141_144_1 or k141_197_20 or k141_19_21
   Rhea 29831, 29832; MetaNetX MNXR101958

201. NMN transport via diffusion (extracellular to periplasm)
   NMN [extracellular space] <=> NMN [periplasm]
   Genes: k141_107_66 or k141_140_68 or k141_144_1 or k141_197_20 or k141_19_21
   Rhea 28482, 28483; MetaNetX MNXR101972

202. Nitrite transport via diffusion (extracellular to periplasm)
   Nitrite [extracellular space] <=> Nitrite [periplasm]
   Genes: k141_107_66 or k141_140_68 or k141_144_1 or k141_197_20 or k141_19_21
   Rhea 28983, 28984; MetaNetX MNXR101912

203. Nitrate transport via diffusion (extracellular to periplasm)
   Nitrate [extracellular space] <=> Nitrate [periplasm]
   Genes: k141_107_66 or k141_140_68 or k141_144_1 or k141_197_20 or k141_19_21
   Rhea 34923, 34924; MetaNetX MNXR101992

204. Nitric oxide transport via diffusion (extracellular to periplasm)
   Nitric oxide [extracellular space] <=> Nitric oxide [periplasm]
   Genes: k141_107_66 or k141_140_68 or k141_144_1 or k141_197_20 or k141_19_21
   MetaNetX MNXR101998

205. Superoxide anion transport via diffusion (extracellular to periplasm)
   Superoxide anion [extracellular space] <=> Superoxide anion [periplasm]
   Genes: k141_107_66 or k141_140_68 or k141_144_1 or k141_197_20 or k141_19_21
   MetaNetX MNXR102089

206. Oxygen transport via diffusion (extracellular to periplasm)
   O2 [extracellular space] <=> O2 [periplasm]
   Genes: k141_107_66 or k141_140_68 or k141_144_1 or k141_197_20 or k141_19_21 (can also be spontaneous)
   MetaNetX MNXR102090

207. Oxaloacetate transport via diffusion extracellular to periplasm, EC 5.3.2.2
   Oxaloacetate [extracellular space] <=> Oxaloacetate [periplasm]
   Genes: k141_107_66 or k141_144_1 or k141_197_20 or k141_19_21
   MetaNetX MNXR102100

208. Octanoate transport via diffusion (extracellular to periplasm)
   Octanoate (n-C8:0) [extracellular space] <=> Octanoate (n-C8:0) [periplasm]
   Genes: k141_107_66 or k141_140_68 or k141_144_1 or k141_197_20 or k141_19_21
   Rhea 29759, 29760; MetaNetX MNXR99126

209. Ornithine transport via diffusion (extracellular to periplasm)
   Ornithine [extracellular space] <=> Ornithine [periplasm]
   Genes: k141_107_66 or k141_140_68 or k141_144_1 or k141_197_20 or k141_19_21
   MetaNetX MNXR102223

210. Orotate transport via diffusion (extracellular to periplasm)
   Orotate [extracellular space] <=> Orotate [periplasm]
   Genes: k141_107_66 or k141_140_68 or k141_144_1 or k141_197_20 or k141_19_21
   MetaNetX MNXR102230

211. Phenethylacetaldehyde transport via diffusion (extracellular to periplasm)
   Phenylacetaldehyde [extracellular space] <=> Phenylacetaldehyde [periplasm]
   Genes: k141_107_66 or k141_140_68 or k141_144_1 or k141_197_20 or k141_19_21
   MetaNetX MNXR102312

212. Phenethylamine transport via diffusion (extracellular to periplasm)
   Phenethylamine [extracellular space] <=> Phenethylamine [periplasm]
   Genes: k141_107_66 or k141_140_68 or k141_144_1 or k141_197_20 or k141_19_21
   Rhea 29743, 29744; MetaNetX MNXR102462

213. Phosphoenolpyruvate transport via diffusion extracellular to periplasm
   Phosphoenolpyruvate [extracellular space] <=> Phosphoenolpyruvate [periplasm]
   Genes: k141_107_66 or k141_144_1 or k141_197_20 or k141_19_21
   MetaNetX MNXR102494

214. L-phenylalanine transport via diffusion (extracellular to periplasm)
   L-Phenylalanine [extracellular space] <=> L-Phenylalanine [periplasm]
   Genes: k141_107_66 or k141_140_68 or k141_144_1 or k141_197_20 or k141_19_21
   Rhea 27950, 27951; MetaNetX MNXR102637

215. Phosphate transport via diffusion (extracellular to periplasm)
   Phosphate [extracellular space] <=> Phosphate [periplasm]
   Genes: k141_107_66 or k141_140_68 or k141_144_1 or k141_197_20 or k141_19_21
   Rhea 32823, 32824; MetaNetX MNXR102871

216. Pantothenate transport via diffusion (extracellular to periplasm)
   (R)-Pantothenate [extracellular space] <=> (R)-Pantothenate [periplasm]
   Genes: k141_107_66 or k141_140_68 or k141_144_1 or k141_197_20 or k141_19_21
   Rhea 34975, 34976; MetaNetX MNXR103051

217. Propanal transport via diffusion (extracellular to periplasm)
   Propanal [extracellular space] <=> Propanal [periplasm]
   Genes: k141_107_66 or k141_140_68 or k141_144_1 or k141_197_20 or k141_19_21
   MetaNetX MNXR103071

218. Propionate transport via diffusion
   Propionate (n-C3:0) [extracellular space] <=> Propionate (n-C3:0) [periplasm]
   Genes: k141_107_66 or k141_140_68 or k141_144_1 or k141_197_20 or k141_19_21
   MetaNetX MNXR103094

219. 3-phenylpropionate transport via diffusion (extracellular to periplasm)
   Phenylpropanoate [extracellular space] <=> Phenylpropanoate [periplasm]
   Genes: k141_107_66 or k141_140_68 or k141_144_1 or k141_197_20 or k141_19_21
   Rhea 29747, 29748; MetaNetX MNXR103136

220. Phosphonate transport via diffusion (extracellular to periplasm)
   Phosphonate [extracellular space] <=> Phosphonate [periplasm]
   Genes: k141_107_66 or k141_140_68 or k141_144_1 or k141_197_20 or k141_19_21
   MetaNetX MNXR103151

221. L-Prolinylglycine transport via diffusion (extracellular to periplasm)
   L-Prolinylglycine [extracellular space] <=> L-Prolinylglycine [periplasm]
   Genes: k141_107_66 or k141_140_68 or k141_144_1 or k141_197_20 or k141_19_21
   MetaNetX MNXR103191

222. L-proline transport via diffusion (extracellular to periplasm)
   L-Proline [extracellular space] <=> L-Proline [periplasm]
   Genes: k141_107_66 or k141_140_68 or k141_144_1 or k141_197_20 or k141_19_21
   MetaNetX MNXR103213

223. Phospho-L-serine transport via diffusion (extracellular to periplasm)
   O-Phospho-L-serine [extracellular space] <=> O-Phospho-L-serine [periplasm]
   Genes: k141_107_66 or k141_140_68 or k141_144_1 or k141_197_20 or k141_19_21
   MetaNetX MNXR103246

224. Pseudouridine transport via diffusion (extracellular to periplasm)
   Pseudouridine [extracellular space] <=> Pseudouridine [periplasm]
   Genes: k141_107_66 or k141_144_1 or k141_197_20 or k141_19_21

225. Putrescine transport via diffusion (extracellular to periplasm)
   Putrescine [extracellular space] <=> Putrescine [periplasm]
   Genes: k141_107_66 or k141_140_68 or k141_144_1 or k141_197_20 or k141_19_21
   MetaNetX MNXR103339

226. Pyridoxamine transport via diffusion (extracellular)
   Pyridoxamine [extracellular space] <=> Pyridoxamine [periplasm]
   Genes: k141_107_66 or k141_144_1 or k141_197_20 or k141_19_21
   Rhea 28466, 28467; MetaNetX MNXR103358

227. Pyridoxine transport via diffusion (extracellular)
   Pyridoxine [extracellular space] <=> Pyridoxine [periplasm]
   Genes: k141_107_66 or k141_144_1 or k141_197_20 or k141_19_21
   Rhea 28470, 28471; MetaNetX MNXR103364

228. Pyridoxal transport via diffusion (extracellular)
   Pyridoxal [extracellular space] <=> Pyridoxal [periplasm]
   Genes: k141_107_66 or k141_144_1 or k141_197_20 or k141_19_21
   Rhea 28462, 28463; MetaNetX MNXR103370

229. Pyruvate transport via diffusion (extracellular to periplasm)
   Pyruvate [extracellular space] <=> Pyruvate [periplasm]
   Genes: k141_107_66 or k141_140_68 or k141_144_1 or k141_197_20 or k141_19_21
   MetaNetX MNXR103384

230. Quinate transport via diffusion (extracellular to periplasm)
   Quinate [extracellular space] <=> Quinate [periplasm]
   Genes: k141_107_66 or k141_144_1 or k141_197_20 or k141_19_21
   Rhea 35195, 35196; MetaNetX MNXR103397

231. Ribose 5-phosphate transport via diffusion (extracellular to periplasm)
   Alpha-D-Ribose 5-phosphate [extracellular space] <=> Alpha-D-Ribose 5-phosphate [periplasm]
   Genes: k141_107_66 or k141_140_68 or k141_144_1 or k141_197_20 or k141_19_21
   MetaNetX MNXR103411

232. Raffinose transport transport via diffusion extracellular to periplasm
   Raffinose [extracellular space] <=> Raffinose [periplasm]
   Genes: k141_107_66 or k141_144_1 or k141_197_20 or k141_19_21
   MetaNetX MNXR103418

233. Ribose transport via diffusion (extracellular to periplasm)
   D-Ribose [extracellular space] <=> D-Ribose [periplasm]
   Genes: k141_107_66 or k141_140_68 or k141_144_1 or k141_197_20 or k141_19_21
   MetaNetX MNXR104036

234. L-rhamnose transport via diffusion (extracellular to periplasm)
   L-Rhamnose [extracellular space] <=> L-Rhamnose [periplasm]
   Genes: k141_107_66 or k141_140_68 or k141_144_1 or k141_197_20 or k141_19_21
   Rhea 34995, 34996; MetaNetX MNXR104042

235. D-sorbitol transport via diffusion (extracellular to periplasm)
   D-Sorbitol [extracellular space] <=> D-Sorbitol [periplasm]
   Genes: k141_107_66 or k141_140_68 or k141_144_1 or k141_197_20 or k141_19_21
   MetaNetX MNXR104288

236. Selenate transport via diffusion (extracellular to periplasm)
   Selenate [extracellular space] <=> Selenate [periplasm]
   Genes: k141_107_66 or k141_144_1 or k141_197_20 or k141_19_21
   Rhea 34887, 34888; MetaNetX MNXR104327

237. L-serine transport via diffusion (extracellular to periplasm)
   L-Serine [extracellular space] <=> L-Serine [periplasm]
   Genes: k141_107_66 or k141_140_68 or k141_144_1 or k141_197_20 or k141_19_21
   Rhea 35031, 35032; MetaNetX MNXR104354

238. Shikimate transport via diffusion (extracellular to periplasm)
   Shikimate [extracellular space] <=> Shikimate [periplasm]
   Genes: k141_107_66 or k141_140_68 or k141_144_1 or k141_197_20 or k141_19_21
   MetaNetX MNXR104394

239. Selenite transport via diffusion (extracellular to periplasm)
   Selenite [extracellular space] <=> Selenite [periplasm]
   Genes: k141_107_66 or k141_144_1 or k141_197_20 or k141_19_21
   Rhea 34891, 34892; MetaNetX MNXR104325

240. Sulfite transport via diffusion (extracellular to periplasm)
   Sulfite [extracellular space] <=> Sulfite [periplasm]
   Genes: k141_107_66 or k141_140_68 or k141_144_1 or k141_197_20 or k141_19_21
   MetaNetX MNXR104460

241. Sulfate transport via diffusion (extracellular to periplasm)
   Sulfate [extracellular space] <=> Sulfate [periplasm]
   Genes: k141_107_66 or k141_140_68 or k141_144_1 or k141_197_20 or k141_19_21
   Rhea 34983, 34984; MetaNetX MNXR104469

242. Spermidine transport via diffusion (extracellular to periplasm)
   Spermidine [extracellular space] <=> Spermidine [periplasm]
   Genes: k141_107_66 or k141_140_68 or k141_144_1 or k141_197_20 or k141_19_21
   Rhea 35039, 35040; MetaNetX MNXR104495

243. Succinate transport via diffusion (extracellular to periplasm)
   Succinate [extracellular space] <=> Succinate [periplasm]
   Genes: k141_107_66 or k141_140_68 or k141_144_1 or k141_197_20 or k141_19_21
   MetaNetX MNXR104619

244. Sucrose transport transport via diffusion (extracellular to periplasm)
   Sucrose [extracellular space] <=> Sucrose [periplasm]
   Genes: k141_107_66 or k141_144_1 or k141_197_20 or k141_19_21
   MetaNetX MNXR104641

245. Sucrose transport via permease
   Sucrose [periplasm] => Sucrose [cytosol]
   Genes: k141_205_2
   MetaNetX MNXR104641

246. Sulfoaceate transport via diffusion (extracellular to periplasm)
   Sulfoacetate [extracellular space] <=> Sulfoacetate [periplasm]
   Genes: k141_107_66 or k141_140_68 or k141_144_1 or k141_197_20 or k141_19_21
   MetaNetX MNXR104646

247. D Tagatose transport via diffusion extracellular to periplasm
   D-Tagatose [extracellular space] <=> D-Tagatose [periplasm]
   Genes: k141_107_66 or k141_144_1 or k141_197_20 or k141_19_21
   MetaNetX MNXR104707

248. D-tartrate transport via diffusion (extracellular to periplasm)
   D-tartrate [extracellular space] <=> D-tartrate [periplasm]
   Genes: k141_107_66 or k141_144_1 or k141_197_20 or k141_19_21
   Rhea 35199, 35200; MetaNetX MNXR104722

249. Tartrate transport via diffusion (extracellular to periplasm)
   L-tartrate [extracellular space] <=> L-tartrate [periplasm]
   Genes: k141_107_66 or k141_140_68 or k141_144_1 or k141_197_20 or k141_19_21
   MetaNetX MNXR104724

250. Taurine transport via diffusion (extracellular to periplasm)
   Taurine [extracellular space] <=> Taurine [periplasm]
   Genes: k141_107_66 or k141_140_68 or k141_144_1 or k141_197_20 or k141_19_21
   MetaNetX MNXR104733

251. Thiocyanate transport via diffusion (extracellular to periplasm)
   Thiocyanate [extracellular space] <=> Thiocyanate [periplasm]
   Genes: k141_107_66 or k141_140_68 or k141_144_1 or k141_197_20 or k141_19_21
   MetaNetX MNXR104749

252. Tetrathionate transport via diffusion extracellular to periplasm
   Tetrathionate [extracellular space] <=> Tetrathionate [periplasm]
   Genes: k141_107_66 or k141_144_1 or k141_197_20 or k141_19_21
   MetaNetX MNXR104796

253. Thymidine transport via diffusion (extracellular to periplasm)
   Thymidine [extracellular space] <=> Thymidine [periplasm]
   Genes: k141_107_66 or k141_140_68 or k141_144_1 or k141_197_20 or k141_19_21
   MetaNetX MNXR104821

254. Thiamine transport via diffusion (extracellular to periplasm)
   Thiamin [extracellular space] <=> Thiamin [periplasm]
   Genes: k141_107_66 or k141_140_68 or k141_144_1 or k141_197_20 or k141_19_21
   MetaNetX MNXR131128

255. Phospho-L-threonine transport via diffusion (extracellular to periplasm)
   L-Threonine O-3-phosphate [extracellular space] <=> L-Threonine O-3-phosphate [periplasm]
   Genes: k141_107_66 or k141_140_68 or k141_144_1 or k141_197_20 or k141_19_21
   MetaNetX MNXR104845

256. L-threonine transport via diffusion (extracellular to periplasm)
   L-Threonine [extracellular space] <=> L-Threonine [periplasm]
   Genes: k141_107_66 or k141_140_68 or k141_144_1 or k141_197_20 or k141_19_21
   Rhea 35019, 35020; MetaNetX MNXR104852

257. Thymine transport via diffusion (extracellular to periplasm)
   Thymine [extracellular space] <=> Thymine [periplasm]
   Genes: k141_107_66 or k141_140_68 or k141_144_1 or k141_197_20 or k141_19_21
   MetaNetX MNXR104853

258. Trimethylamine N-oxide transport via diffusion (extracellular to periplasm)
   Trimethylamine N-oxide [extracellular space] <=> Trimethylamine N-oxide [periplasm]
   Genes: k141_107_66 or k141_140_68 or k141_144_1 or k141_197_20 or k141_19_21
   MetaNetX MNXR104882

259. Trimethylamine transport via diffusion (extracellular to periplasm)
   Trimethylamine [extracellular space] <=> Trimethylamine [periplasm]
   Genes: k141_107_66 or k141_140_68 or k141_144_1 or k141_197_20 or k141_19_21
   MetaNetX MNXR104884

260. Trehalose transport via diffusion (extracellular to periplasm)
   Trehalose [extracellular space] <=> Trehalose [periplasm]
   Genes: k141_107_66 or k141_140_68 or k141_144_1 or k141_197_20 or k141_19_21
   Rhea 17629, 17630; MetaNetX MNXR104933

261. L-tryptophan transport via diffusion (extracellular to periplasm)
   L-Tryptophan [extracellular space] <=> L-Tryptophan [periplasm]
   Genes: k141_107_66 or k141_140_68 or k141_144_1 or k141_197_20 or k141_19_21
   MetaNetX MNXR104949

262. Thiosulfate transport via diffusion (extracellular to periplasm)
   Thiosulfate [extracellular space] <=> Thiosulfate [periplasm]
   Genes: k141_107_66 or k141_140_68 or k141_144_1 or k141_197_20 or k141_19_21
   Rhea 32807, 32808; MetaNetX MNXR104966

263. Tetracycline transport via diffusion (extracellular to periplasm)
   Tetracycline [extracellular space] <=> Tetracycline [periplasm]
   Genes: k141_107_66 or k141_144_1 or k141_197_20 or k141_19_21
   Rhea 35239, 35240; MetaNetX MNXR104976

264. Tyramine transport via diffusion (extracellular to periplasm)
   Tyramine [extracellular space] <=> Tyramine [periplasm]
   Genes: k141_107_66 or k141_140_68 or k141_144_1 or k141_197_20 or k141_19_21
   MetaNetX MNXR104985

265. Phopho-L-tyrosine transport via diffusion (extracellular to periplasm)
   Phosphotyrosine [extracellular space] <=> Phosphotyrosine [periplasm]
   Genes: k141_107_66 or k141_140_68 or k141_144_1 or k141_197_20 or k141_19_21
   MetaNetX MNXR104999

266. L-tyrosine transport via diffusion (extracellular to periplasm)
   L-Tyrosine [extracellular space] <=> L-Tyrosine [periplasm]
   Genes: k141_107_66 or k141_140_68 or k141_144_1 or k141_197_20 or k141_19_21
   MetaNetX MNXR105002

267. UDP-N-acetyl-D-glucosamine transport via diffusion (extracellular to periplasm)
   UDP-N-acetyl-D-glucosamine [extracellular space] <=> UDP-N-acetyl-D-glucosamine [periplasm]
   Genes: k141_107_66 or k141_140_68 or k141_144_1 or k141_197_20 or k141_19_21
   MetaNetX MNXR105021

268. UDP-N-acetyl-D-galactosamine transport via diffusion (extracellular to periplasm)
   UDP-N-acetyl-D-galactosamine [extracellular space] <=> UDP-N-acetyl-D-galactosamine [periplasm]
   Genes: k141_107_66 or k141_140_68 or k141_144_1 or k141_197_20 or k141_19_21
   MetaNetX MNXR105046

269. UDPgalactose transport via diffusion (extracellular to periplasm)
   UDPgalactose [extracellular space] <=> UDPgalactose [periplasm]
   Genes: k141_107_66 or k141_140_68 or k141_144_1 or k141_197_20 or k141_19_21
   MetaNetX MNXR105061

270. UDP-D-glucuronate transport via diffusion (extracellular to periplasm)
   UDP-D-glucuronate [extracellular space] <=> UDP-D-glucuronate [periplasm]
   Genes: k141_107_66 or k141_140_68 or k141_144_1 or k141_197_20 or k141_19_21
   MetaNetX MNXR105066

271. UDPglucose transport via diffusion (extracellular to periplasm)
   UDPglucose [extracellular space] <=> UDPglucose [periplasm]
   Genes: k141_107_66 or k141_140_68 or k141_144_1 or k141_197_20 or k141_19_21
   MetaNetX MNXR143086

272. UMP transport via diffusion (extracellular to periplasm)
   UMP [extracellular space] <=> UMP [periplasm]
   Genes: k141_107_66 or k141_140_68 or k141_144_1 or k141_197_20 or k141_19_21
   Rhea 27926, 27927; MetaNetX MNXR105127

273. Uric acid transport
   Urate [extracellular space] <=> Urate [periplasm]
   Genes: k141_107_66 or k141_144_1 or k141_197_20 or k141_19_21

274. Uracil transport via diffusion (extracellular to periplasm)
   Uracil [extracellular space] <=> Uracil [periplasm]
   Genes: k141_107_66 or k141_140_68 or k141_144_1 or k141_197_20 or k141_19_21
   Rhea 27318, 27319; MetaNetX MNXR105147

275. Urea transport via diffusion (extracellular to periplasm)
   Urea [extracellular space] <=> Urea [periplasm]
   Genes: k141_107_66 or k141_140_68 or k141_144_1 or k141_197_20 or k141_19_21
   Rhea 32799, 32800; MetaNetX MNXR105156

276. L-valine transport via diffusion (extracellular to periplasm)
   L-Valine [extracellular space] <=> L-Valine [periplasm]
   Genes: k141_107_66 or k141_140_68 or k141_144_1 or k141_197_20 or k141_19_21
   Rhea 29703, 29704; MetaNetX MNXR105190

277. Xanthine transport via diffusion (extracellular to periplasm)
   Xanthine [extracellular space] <=> Xanthine [periplasm]
   Genes: k141_107_66 or k141_140_68 or k141_144_1 or k141_197_20 or k141_19_21
   MetaNetX MNXR105226

278. XMP transport via diffusion (extracellular to periplasm)
   Xanthosine 5'-phosphate [extracellular space] <=> Xanthosine 5'-phosphate [periplasm]
   Genes: k141_107_66 or k141_140_68 or k141_144_1 or k141_197_20 or k141_19_21
   MetaNetX MNXR105231

279. Xanthosine transport via diffusion (extracellular to periplasm)
   Xanthosine [extracellular space] <=> Xanthosine [periplasm]
   Genes: k141_107_66 or k141_140_68 or k141_144_1 or k141_197_20 or k141_19_21
   MetaNetX MNXR105247

280. L-xylulose transport via diffusion (extracellular to periplasm)
   L-Xylulose [extracellular space] <=> L-Xylulose [periplasm]
   Genes: k141_107_66 or k141_140_68 or k141_144_1 or k141_197_20 or k141_19_21
   MetaNetX MNXR138931

281. D-xylose transport via diffusion (extracellular to periplasm)
   D-Xylose [extracellular space] <=> D-Xylose [periplasm]
   Genes: k141_107_66 or k141_140_68 or k141_144_1 or k141_197_20 or k141_19_21
   MetaNetX MNXR105270

282. Zinc (Zn+2) transport via diffusion (extracellular to periplasm)
   Zinc [extracellular space] <=> Zinc [periplasm]
   Genes: k141_107_66 or k141_140_68 or k141_144_1 or k141_197_20 or k141_19_21
   Rhea 29351, 29352; MetaNetX MNXR105280

Subsystem: Transport, Outer Membrane Porin